Glucosinolate biosynthesis in Acinetobacter ursingii NIPH 706
Subsystem of 1217716.3 (emmamglass/ProbioticsAndWomensHealth), a genome-scale metabolic model of Acinetobacter ursingii NIPH 706. It holds 7 reactions and 2 genes.
The model file names no subsystems; reactions are grouped by the subsystem or pathway that their identifiers have in BiGG, VMH, KEGG or MetaCyc, so a group may be only a fragment of its pathway.
Gene identifiers with a prefix, such as aug:URS_0996, appear to be sequence matches in KEGG and can belong to other species.

1. L-methionine:2-oxo-acid aminotransferase, EC 2.6.1.-, 2.6.1.88
   2-Oxo acid + L-Methionine <-> 4-methylthio 2-oxobutyrate + L-Amino acid  (cytosol)
   Genes: aug:URS_0996

2. 2-(2'-methylthio)ethylmalate hydroxymutase, EC 5.4.4.-
   2-(2'-Methylthio)ethylmalate <-> 3-(2'-Methylthio)ethylmalate  (cytosol)
   Genes: aug:URS_1515

3. 2-(3'-methylthio)heptylmalate hydroxymutase, EC 5.4.4.-
   2-(7'-Methylthio)heptylmalate <-> 3-(7'-Methylthio)heptylmalate  (cytosol)
   Genes: aug:URS_1515

4. 2-(3'-methylthio)butylmalate hydroxymutase, EC 5.4.4.-
   2-(4'-Methylthio)butylmalate <-> 3-(4'-Methylthio)butylmalate  (cytosol)
   Genes: aug:URS_1515

5. 2-(3'-methylthio)pentylmalate hydroxymutase, EC 5.4.4.-
   2-(5'-Methylthio)pentylmalate <-> 3-(5'-Methylthio)pentylmalate  (cytosol)
   Genes: aug:URS_1515

6. 2-(3'-methylthio)hexylmalate hydroxymutase, EC 5.4.4.-
   2-(6'-Methylthio)hexylmalate <-> 3-(6'-Methylthio)hexylmalate  (cytosol)
   Genes: aug:URS_1515

7. 2-(3'-methylthio)propylmalate hydroxymutase, EC 5.4.4.-
   2-(3'-Methylthio)propylmalate <-> 3-(3'-Methylthio)propylmalate  (cytosol)
   Genes: aug:URS_1515

Genes: aug:URS_0996, aug:URS_1515